Sulfur cycle - Nocardioides bizhenqiangii
KEGG pathway nbi01320
Organism: Nocardioides bizhenqiangii (Prokaryotes > Bacteria > Actinomycetota > Nocardioides)
The steps and any description are KEGG's general ones. This genome's genes are matched to them by orthology.
Only part of this genome's gene assignments is listed here.
Class: Pathway map

Sulfur is one of the six most common chemical elements CHNOPS that constitute living organisms. This map shows a biogeochemical cycle of sulfur compounds and how different microorganisms are responsible for chemical transformations under different environments including atmospheric, hydrospheric and lithospheric environments. Details of chemical reactions and responsible enzymes are shown in map00920 for Sulfur metabolism. Here chemical transformations are represented by KEGG modules, including sulfur reduction from elemental sulfur to hydrogen sulfide by sulfur-reducing bacteria and archaea, sulfide oxidation from hydrogen sulfide to elemental sulfur by sulfur-oxidizing phototrophs, sulfur oxidataion from thiosulfate to sulfate by sulfur-oxidizing chemotrophs, dissimilatory sulfate reduction by sulfate-reducing bacteria and archaea, and assimilatory sulfate reduction by both prokaryotes and eukaryotes excluding animals.

## Assimilatory sulfate reduction, sulfate => H2S (module M00176, partly present)
Step 1: Sulfate => Adenylyl sulfate. ATP + Sulfate <=> Diphosphate + Adenylyl sulfate (R00529, EC 2.7.7.4). Catalysed by sulfate adenylyltransferase subunit 1: SHK19_18375; sulfate adenylyltransferase subunit 2: cysD (SHK19_18370).
Step 2: Adenylyl sulfate => 3'-Phosphoadenylyl sulfate. Reaction R00509.
Step 3: 3'-Phosphoadenylyl sulfate => Sulfite. Thioredoxin + 3'-Phosphoadenylyl sulfate <=> Thioredoxin disulfide + Sulfite + Adenosine 3',5'-bisphosphate (R02021, EC 1.8.4.8). Catalysed by phosphoadenosine phosphosulfate reductase: SHK19_10025.
Step 4: Sulfite => Hydrogen sulfide. Hydrogen sulfide + 6 Oxidized ferredoxin + 3 H2O <=> Sulfite + 6 Reduced ferredoxin + 6 H+ (R00859, EC 1.8.7.1). Catalysed by sulfite reductase (ferredoxin): SHK19_10035.
